Murein Biosynthesis in an organism or community that the file does not name
Subsystem of iPC815 (SBRG/bigg_models_data), a genome-scale metabolic model of an organism or community that the file does not name. It holds 10 reactions and 6 genes.

1. murein D;D-carboxypeptidase (murein5p3p) (periplasm) (MDDCP5pp), EC 3.4.16.4
   H2O + two linked disacharide pentapeptide and tripeptide murein units (uncrosslinked; middle of chain) → two linked disacharide tetrapeptide and tripeptide murein units (uncrosslinked; middle of chain) + D-Alanine  (periplasm)
   Genes: (YPO3506) or (YPO2601)

2. murein polymerizing transglycosylase (MPTG)
   2 Undecaprenyl-diphospho-N-acetylmuramoyl-(N-acetylglucosamine)-L-ala-D-glu-meso-2;6-diaminopimeloyl-D-ala-D-ala [cytosol] → 2 Undecaprenyl diphosphate [cytosol] + 2 H+ [cytosol] + two linked disacharide pentapeptide murein units (uncrosslinked; middle of chain) [periplasm]
   Genes: (YPO3393) or (YPO0145)

3. murein crosslinking transpeptidase 1A:(A2pm->D-ala) (periplasm) (MCTP1App)
   two linked disacharide pentapeptide murein units (uncrosslinked; middle of chain) → two disacharide linked murein units; pentapeptide crosslinked tetrapeptide (A2pm->D-ala) (middle of chain) + D-Alanine  (periplasm)
   Genes: (YPO0549) or (YPO2604) or (YPO3393) or (YPO0145)

4. murein D;D-carboxypeptidase (murein5px4p) (periplasm) (MDDCP1pp), EC 3.4.16.4
   H2O + two disacharide linked murein units; pentapeptide crosslinked tetrapeptide (A2pm->D-ala) (middle of chain) → two disacharide linked murein units; tetrapeptide corsslinked tetrapeptide (A2pm->D-ala) (middle of chain) + D-Alanine  (periplasm)
   Genes: (YPO3506) or (YPO2601)

5. murein crosslinking transpeptidase 1B:(A2pm->A2pm) (periplasm) (MCTP1Bpp)
   two linked disacharide pentapeptide murein units (uncrosslinked; middle of chain) → D-Alanyl-D-alanine + two disacharide linked murein units; pentapeptide corsslinked tripeptide (A2pm->A2pm) (middle of chain)  (periplasm)
   Genes: (YPO3393) or (YPO0145)

6. murein D;D-carboxypeptidase (murein5p5p) (periplasm) (MDDCP3pp), EC 3.4.16.4
   H2O + two linked disacharide pentapeptide murein units (uncrosslinked; middle of chain) → two linked disacharide pentapeptide and tetrapeptide murein units (uncrosslinked; middle of chain) + D-Alanine  (periplasm)
   Genes: (YPO3506) or (YPO2601)

7. murein D;D-carboxypeptidase (murein5p4p) (periplasm) (MDDCP4pp), EC 3.4.16.4
   two linked disacharide pentapeptide and tetrapeptide murein units (uncrosslinked; middle of chain) + H2O → D-Alanine + two linked disacharide tetrapeptide murein units (uncrosslinked; middle of chain)  (periplasm)
   Genes: (YPO3506) or (YPO2601)

8. murein polymerizing transglycosylase 2 (three linked units) (MPTG2)
   Undecaprenyl-diphospho-N-acetylmuramoyl-(N-acetylglucosamine)-L-ala-D-glu-meso-2;6-diaminopimeloyl-D-ala-D-ala [cytosol] + two linked disacharide pentapeptide murein units (uncrosslinked; middle of chain) [periplasm] → Undecaprenyl diphosphate [cytosol] + H+ [cytosol] + three linked disacharide pentapeptide murein units (uncrosslinked; middle of chain) [periplasm]
   Genes: (YPO3393) or (YPO0145)

9. murein crosslinking transpeptidase 1A:(A2pm->D-ala) (periplasm) (MCTP2App)
   three linked disacharide pentapeptide murein units (uncrosslinked; middle of chain) → 2 D-Alanine + three disacharide linked murein units (pentapeptide crosslinked tetrapeptide (A2pm->D-ala) tetrapeptide corsslinked tetrapeptide (A2pm->D-ala)) (middle of chain)  (periplasm)
   Genes: (YPO0549) or (YPO2604) or (YPO0145) or (YPO3393)

10. murein D;D-carboxypeptidase (murein5px4px4p) (periplasm) (MDDCP2pp), EC 3.4.16.4
   H2O + three disacharide linked murein units (pentapeptide crosslinked tetrapeptide (A2pm->D-ala) tetrapeptide corsslinked tetrapeptide (A2pm->D-ala)) (middle of chain) → three disacharide linked murein units (tetrapeptide crosslinked tetrapeptide (A2pm->D-ala) & tetrapeptide corsslinked tetrapeptide (A2pm->D-ala)) (middle of chain) + D-Alanine  (periplasm)
   Genes: (YPO3506) or (YPO2601)

Genes: YPO0549, YPO2604, YPO3393, YPO0145, YPO3506, YPO2601